One subsystem of Path2Models BMID000000140849, a genome-scale metabolic model of Alicyclobacillus acidocaldarius (strain Tc-4-1): 17 reactions and 13 genes.
The model assigns no subsystems; reactions are grouped by the KEGG pathway of their KEGG reaction, so a group may be only a fragment of its pathway. Arrows are two-way because the pipeline did not curate directions.

- CoA + acetoacetyl-CoA(4-) ⇌ 2 acetyl-CoA(4-) in the intracellular. Acetyl-CoA:acetyl-CoA C-acetyltransferase (EC 2.3.1.16, 2.3.1.9), encoded by TC41_2178.
- H(+) + pyruvate + D-glyceraldehyde 3-phosphate ⇌ CO(2) + 1-deoxy-D-xylulose 5-phosphate(2-) in the intracellular. 1-Deoxy-D-xylulose-5-phosphate pyruvate-lyase (carboxylating) (EC 2.2.1.7), encoded by TC41_2738.
- H(+) + NADPH + 1-deoxy-D-xylulose 5-phosphate(2-) ⇌ 2-C-methyl-D-erythritol 4-phosphate(2-) + NADP(+) in the intracellular. 1-Deoxy-D-xylulose-5-phosphate isomeroreductase (EC 1.1.1.267), encoded by TC41_1364.
- H(+) + diphosphate(3-) + 4-CDP-2-C-methyl-D-erythritol(2-) ⇌ H(+) + 2-C-methyl-D-erythritol 4-phosphate(2-) + CTP(3-) in the intracellular. CTP: 2-C-Methyl-D-erythritol 4-phosphate cytidylyltransferase (EC 2.7.7.60), encoded by TC41_3065.
- Dimethylallyl diphosphate + H2O + NADP(+) ⇌ H(+) + NADPH + 1-hydroxy-2-methyl-2-(E)-butenyl 4-diphosphate in the intracellular. dimethyallyl diphosphate:NADP+ oxidoreductase (EC 1.17.1.2), encoded by TC41_1011.
- H(+) + 2-C-methyl-D-erythritol 2,4-cyclic diphosphate(2-) + 2 reduced ferredoxin ⇌ 2 oxidized ferredoxin + H2O + 1-hydroxy-2-methyl-2-(E)-butenyl 4-diphosphate in the intracellular. (E)-4-hydroxy-3-methylbut-2-en-1-yl-diphosphate:oxidized ferredoxin oxidoreductase (hydrating) (EC 1.17.7.1), encoded by TC41_0931.
- Dimethylallyl diphosphate + H2O + NAD(+) ⇌ H(+) + NADH(2-) + 1-hydroxy-2-methyl-2-(E)-butenyl 4-diphosphate in the intracellular. R08210 (EC 1.17.1.2), encoded by TC41_1011.
- H2O + NADP(+) + Isopentenyl diphosphate ⇌ H(+) + NADPH + 1-hydroxy-2-methyl-2-(E)-butenyl 4-diphosphate in the intracellular. isopentenyl-diphosphate:NAD(P)+ oxidoreductase (EC 1.17.1.2), encoded by TC41_1011.
- H2O + NAD(+) + Isopentenyl diphosphate ⇌ H(+) + NADH(2-) + 1-hydroxy-2-methyl-2-(E)-butenyl 4-diphosphate in the intracellular. isopentenyl-diphosphate:NAD+ oxidoreductase (EC 1.17.1.2), encoded by TC41_1011.
- H(+) + 4-CDP-2-C-methyl-D-erythritol 2-phosphate + ADP ⇌ 4-CDP-2-C-methyl-D-erythritol(2-) + ATP in the intracellular. ATP:4-(Cytidine 5'-diphospho)-2-C-methyl-D-erythritol 2-phosphotransferase (EC 2.7.1.148), encoded by TC41_0241.
- 4-CDP-2-C-methyl-D-erythritol 2-phosphate ⇌ 2-C-methyl-D-erythritol 2,4-cyclic diphosphate(2-) + CMP in the intracellular. 2-Phospho-4-(cytidine 5'-diphospho)-2-C-methyl-D-erythritol CMP-lyase (cyclizing) (EC 4.6.1.12), encoded by TC41_3064.
- Dimethylallyl diphosphate ⇌ Isopentenyl diphosphate in the intracellular. Isopentenyl-diphosphate delta3-delta2-isomerase (EC 5.3.3.2), encoded by TC41_2737.
- Dimethylallyl diphosphate + Isopentenyl diphosphate ⇌ Geranyl diphosphate + diphosphate(3-) in the intracellular. GPPSYN-RXN (EC 2.5.1.1, 2.5.1.10, 2.5.1.29), encoded by TC41_1674 or TC41_3164.
- Geranyl diphosphate + Isopentenyl diphosphate ⇌ diphosphate(3-) + Farnesyl diphosphate in the intracellular. Geranyl-diphosphate:isopentenyl-diphosphate geranyltrans-transferase (EC 2.5.1.1, 2.5.1.10, 2.5.1.29), encoded by TC41_1674 or TC41_3164.
- Farnesyl diphosphate + 8 Isopentenyl diphosphate ⇌ 8 diphosphate(3-) + Undecaprenyl diphosphate in the intracellular. (2E,6E)-farnesyl-diphosphate:isopentenyl-diphosphate cistransferase (adding 8 isopentenyl units) (EC 2.5.1.31), encoded by TC41_1362.
- Farnesyl diphosphate + Isopentenyl diphosphate ⇌ diphosphate(3-) + Geranylgeranyl diphosphate in the intracellular. trans,trans-Farnesyl-diphosphate:isopentenyl-diphosphate farnesyltranstransferase (EC 2.5.1.29), encoded by TC41_1674 or TC41_3164.
- Farnesyl diphosphate + 4 Isopentenyl diphosphate ⇌ 4 diphosphate(3-) + all-trans-Heptaprenyl diphosphate in the intracellular. (2E,6E)-farnesyl-diphosphate:isopentenyl-diphosphate farnesyltranstransferase (adding 4 isopentenyl units) (EC 2.5.1.30), encoded by TC41_1588.

Subsystem: Terpenoid backbone biosynthesis